Path2Models BMID000000142235: Galactose metabolism
Organism: Escherichia coli (strain B / BL21-DE3)
32 reactions and 50 genes.
The model assigns no subsystems; reactions are grouped by the KEGG pathway of their KEGG reaction, so a group may be only a fragment of its pathway. Arrows are two-way because the pipeline did not curate directions.

reaction | equation | compartment | EC | gene rule | PMID
alpha-D-Glucose 1-phosphate 1,6-phosphomutase | alpha-D-glucose 6-phosphate(2-) ⇌ alpha-D-glucose 1-phosphate(2-) | intracellular | 5.4.2.10, 5.4.2.2, 5.4.2.5, 5.4.2.6, 5.4.2.8 | B21_00636 or MetaCyc_GIYE_645_MONOMER | -
UTP:alpha-D-glucose-1-phosphate uridylyltransferase | H(+) + diphosphate(3-) + UDP-D-glucose(2-) ⇌ H(+) + UTP (3-) + alpha-D-glucose 1-phosphate(2-) | intracellular | 2.7.7.9 | B21_01222 or B21_01937 or MetaCyc_GIYE_1246_MONOMER or MetaCyc_GIYE_1971_MONOMER | -
UDP-glucose:alpha-D-galactose-1-phosphate uridylyltransferase | alpha-D-galactose 1-phosphate(2-) + UDP-D-glucose(2-) ⇌ alpha-D-glucose 1-phosphate(2-) + UDP-alpha-D-galactose | intracellular | 2.7.7.12 | - | -
UDP-D-galactopyranose furanomutase | UDP-alpha-D-galactose ⇌ UDP-alpha-D-galactofuranose | intracellular | 5.4.99.9 | - | -
UDP-glucose 4-epimerase | UDP-D-glucose(2-) ⇌ UDP-alpha-D-galactose | intracellular | 5.1.3.2 | - | -
UTP:D-Tagatose 6-phosphate 1-phosphotransferase | 2 H(+) + D-tagatose 1,6-bisphosphate + UDP ⇌ UTP (3-) + D-tagatofuranose 6-phosphate(2-) | intracellular | 2.7.1.11 | B21_01680 or B21_03750 | -
Galactitol-1-phosphate:NAD oxidoreductase | H(+) + NADH(2-) + D-tagatofuranose 6-phosphate(2-) ⇌ galactitol 1-phosphate + NAD(+) | intracellular | 1.1.1.-, 1.1.1.251 | B21_01983 | -
Protein-N(pai)-phosphohistidine:sugar N(pai)-phosphotransferase | 2 H(+) + galactitol 1-phosphate + Protein histidine ⇌ galactitol + Protein N(pi)-phospho-L-histidine | intracellular | 2.7.1.69 | B21_01984 or B21_01985 or B21_01986 or B21_04129 or B21_04131 or B21_04132 | -
Protein-N(pai)-phosphohistidine:N-Acetyl-D-galactosamine N(pai)-phosphotransferase | 2 H(+) + Protein histidine + N-acetyl-D-galactosamine 6-phosphate ⇌ N-acetyl-D-galactosamine + Protein N(pi)-phospho-L-histidine | intracellular | 2.7.1.69 | B21_02949 or B21_02950 or B21_02951 or B21_02952 | -
Protein-N(pai)-phosphohistidine:D-Galactosamine N(pai)-phosphotransferase | 2 H(+) + D-galactosamine 6-phosphate + Protein histidine ⇌ Protein N(pi)-phospho-L-histidine + D-Chondrosamine | intracellular | 2.7.1.69 | B21_02952 or B21_02956 or B21_02957 or B21_02958 | -
ATP:D-tagatose-6-phosphate 1-phosphotransferase | H(+) + D-tagatose 1,6-bisphosphate + ADP ⇌ ATP + D-tagatofuranose 6-phosphate(2-) | intracellular | 2.7.1.11, 2.7.1.144, 2.7.1.145, 2.7.1.56 | B21_01680 or B21_03750 or MetaCyc_GIYE_2020_MONOMER | -
CTP:D-Tagatose 6-phosphate 1-phosphotransferase | 2 H(+) + D-tagatose 1,6-bisphosphate + CDP ⇌ CTP(3-) + D-tagatofuranose 6-phosphate(2-) | intracellular | 2.7.1.11 | B21_01680 or B21_03750 | -
ITP:D-Tagatose 6-phosphate 1-phosphotransferase | 2 H(+) + D-tagatose 1,6-bisphosphate + IDP ⇌ ITP(3-) + D-tagatofuranose 6-phosphate(2-) | intracellular | 2.7.1.11 | B21_01680 or B21_03750 | -
R08365 | H(+) + H2O + D-galactosamine 6-phosphate ⇌ H(+) + NH4(+) + D-tagatofuranose 6-phosphate(2-) | intracellular | 3.5.99.-, 5.3.1.- | B21_02959 | -
ATP:alpha-D-glucose 6-phosphotransferase | H(+) + alpha-D-glucose 6-phosphate(2-) + ADP ⇌ ATP + alpha-D-glucose | intracellular | 2.7.1.1, 2.7.1.2 | B21_02259 | -
Lactose galactohydrolase | H2O + lactose ⇌ D-galactopyranose + alpha-D-glucose | intracellular | 3.2.1.108, 3.2.1.23 | B21_00302 or B21_02895 or B21_02896 | -
alpha-D-Glucose 6-phosphate phosphohydrolase | H2O + alpha-D-glucose 6-phosphate(2-) ⇌ phosphate + alpha-D-glucose | intracellular | 3.1.3.9 | B21_02259 | -
R03634 | raffinose + D-galactopyranose ⇌ stachyose + H2O | intracellular | 3.2.1.22 | B21_03951 | -
R05549 | melibiose + D-galactopyranose ⇌ manninotriose + H2O | intracellular | 3.2.1.22 | B21_03951 | -
Raffinose galactohydrolase | H2O + raffinose ⇌ sucrose + D-galactopyranose | intracellular | 3.2.1.22 | B21_03951 | -
Galactosylglycerol galactohydrolase | H2O + 3-beta-D-galactosyl-sn-glycerol ⇌ alditol + D-galactopyranose | intracellular | 3.2.1.22 | B21_03951 | -
Epimelibiose galactohydrolase | H2O + Epimelibiose ⇌ D-mannopyranose + D-galactopyranose | intracellular | 3.2.1.22 | B21_03951 | -
Melibiitol galactohydrolase | H2O + 1-O-β-D-glucopyranosyl-D-mannitol ⇌ D-glucitol + D-galactopyranose | intracellular | 3.2.1.22 | B21_03951 | -
3-O-alpha-D-Galactosyl-1D-myo-inositol galactohydrolase | H2O + alpha-D-galactosyl-(1->3)-1D-myo-inositol ⇌ myo-inositol + D-galactopyranose | intracellular | 3.2.1.22 | B21_03951 | -
Galactan galactohydrolase | H2O + galactan ⇌ galactan + D-galactopyranose | intracellular | 3.2.1.23 | B21_00302 | -
melibiose galactohydrolase | melibiose + H2O ⇌ D-glucopyranose + D-galactopyranose | intracellular | 3.2.1.20, 3.2.1.22 | B21_03951 | -
sucrose glucohydrolase | sucrose + H2O ⇌ beta-D-fructofuranose + D-glucopyranose | intracellular | 3.2.1.10, 3.2.1.20, 3.2.1.26, 3.2.1.48 | B21_00355 or B21_03472 or B21_03712 | -
D-tagatose 1,6-bisphosphate D-glyceraldehyde-3-phosphate-lyase (glycerone-phosphate-forming) | D-tagatose 1,6-bisphosphate ⇌ D-glyceraldehyde 3-phosphate + glycerone phosphate | intracellular | 4.1.2.40 | B21_01987 or B21_01988 or B21_02948 or B21_02955 or MetaCyc_GIYE_2021_MONOMER or MetaCyc_GIYE_3008_MONOMER or MetaCyc_GIYE_3015_MONOMER | -
2-dehydro-3-deoxy-D-galactonate-6-phosphate D-glyceraldehyde-3-phosphate-lyase (pyruvate-forming) | pyruvate + D-glyceraldehyde 3-phosphate ⇌ 6-phosphonato-2-dehydro-3-deoxy-D-galactate(3-) | intracellular | 4.1.2.21 | B21_03520 or B21_03671 or MetaCyc_GIYE_3597_MONOMER | -
ATP:2-dehydro-3-deoxy-galactonokinase | H(+) + ADP + 6-phosphonato-2-dehydro-3-deoxy-D-galactate(3-) ⇌ 2-dehydro-3-deoxy-D-galactonate + ATP | intracellular | 2.7.1.58 | B21_03521 or B21_03672 or MetaCyc_GIYE_3598_MONOMER | -
D-Galactonate hydro-lyase | D-galactonate ⇌ 2-dehydro-3-deoxy-D-galactonate + H2O | intracellular | 4.2.1.6 | B21_03519 or MetaCyc_GIYE_3596_MONOMER | -
N-acetyl-D-galactosamine 6-phosphate amidohydrolase | H2O + N-acetyl-D-galactosamine 6-phosphate ⇌ acetate + D-galactosamine 6-phosphate | intracellular | 3.5.1.25 | B21_02953 or MetaCyc_GIYE_3013_MONOMER or MetaCyc_GIYE_634_MONOMER | -

Genes: B21_00636, MetaCyc_GIYE_645_MONOMER, B21_02259, B21_01222, B21_01937, MetaCyc_GIYE_1246_MONOMER, MetaCyc_GIYE_1971_MONOMER, B21_01983, B21_01984, B21_01985, B21_01986, B21_04129, B21_04131, B21_04132, B21_03951, B21_01680, B21_03750, MetaCyc_GIYE_2020_MONOMER, B21_01987, B21_01988, B21_02948, B21_02955, MetaCyc_GIYE_2021_MONOMER, MetaCyc_GIYE_3008_MONOMER, MetaCyc_GIYE_3015_MONOMER, B21_03520, B21_03671, MetaCyc_GIYE_3597_MONOMER, B21_00355, B21_03472, B21_03712, B21_00302, B21_02895, B21_02896, B21_03521, B21_03672, MetaCyc_GIYE_3598_MONOMER, B21_03519, MetaCyc_GIYE_3596_MONOMER, B21_02949, B21_02950, B21_02951, B21_02952, B21_02953, MetaCyc_GIYE_3013_MONOMER, MetaCyc_GIYE_634_MONOMER, B21_02959, B21_02956, B21_02957, B21_02958